Cardiolipin Biosynthesis CL(i-12:0/i-22:0/i-15:0/a-15:0) (SMP0054457, PW055365)

Organism: Homo sapiens
Category: Disease

Description:
Cardiolipin (CL) is an important component of the inner mitochondrial membrane where it constitutes about 20% of the total lipid composition. It is essential for the optimal function of numerous enzymes that are involved in mitochondrial energy metabolism. (Wikipedia) Cardiolipin biosynthesis occurs mainly in the mitochondria, but there also exists an alternative synthesis route for CDP-diacylglycerol that takes place in the endoplasmic reticulum. This second route may supplement this pathway. All membrane-localized enzymes are coloured dark green in the image. First, dihydroxyacetone phosphate (or glycerone phosphate) from glycolysis is used by the cytosolic enzyme glycerol-3-phosphate dehydrogenase [NAD(+)] to synthesize sn-glycerol 3-phosphate. Second, the mitochondrial outer membrane enzyme glycerol-3-phosphate acyltransferase esterifies an acyl-group to the sn-1 position of sn-glycerol 3-phosphate to form 1-acyl-sn-glycerol 3-phosphate (lysophosphatidic acid or LPA). Third, the enzyme 1-acyl-sn-glycerol-3-phosphate acyltransferase converts LPA into phosphatidic acid (PA or 1,2-diacyl-sn-glycerol 3-phosphate) by esterifying an acyl-group to the sn-2 position of the glycerol backbone. PA is then transferred to the inner mitochondrial membrane to continue cardiolipin synthesis. Fourth, magnesium-dependent phosphatidate cytidylyltransferase catalyzes the conversion of PA into CDP-diacylglycerol. Fifth, CDP-diacylglycerol--glycerol-3-phosphate 3-phosphatidyltransferase synthesizes phosphatidylglycerophosphate (PGP). Sixth, phosphatidylglycerophosphatase and protein-tyrosine phosphatase dephosphorylates PGP to form phosphatidylglycerol (PG). Last, cardiolipin synthase catalyzes the synthesis of cardiolipin by transferring a phosphatidyl group from a second CDP-diacylglycerol to PG. It requires a divalent metal cation cofactor. Newly synthesized cardiolipins undergo remodeling, a process carried out by the enzyme tafazzin. A mutated tafazzin gene disrupts this post-synthetic remodeling and causes Barth syndrome (BTHS), an X-linked human disease (PMID: 16973164). BTHS patients seem to lack acyl specificity and consequently, many potential cardiolipin species can exist (PMID: 16226238).

Steps:
1. NADH + Dihydroxyacetone phosphate + Hydrogen Ion => NAD + Glycerol 3-phosphate; catalyst: Glycerol-3-phosphate dehydrogenase [NAD(+)], cytoplasmic (GPD1)
2. Isododecanoyl-CoA + Glycerol 3-phosphate => Coenzyme A + LPA(i-12:0/0:0); catalyst: Glycerol-3-phosphate acyltransferase 1, mitochondrial (GPAM)
3. LPA(i-12:0/0:0) + Isodocosanoyl-CoA => Coenzyme A + PA(i-12:0/i-22:0); catalyst: 1-acyl-sn-glycerol-3-phosphate acyltransferase epsilon (AGPAT5)
4. PA(i-12:0/i-22:0) + Cytidine triphosphate => CDP-DG(i-12:0/i-22:0) + Pyrophosphate; catalyst: Phosphatidate cytidylyltransferase 2 (CDS2); EC 2.7.7.41
5. CDP-DG(i-12:0/i-22:0) + Glycerol 3-phosphate => Cytidine monophosphate + PGP(i-12:0/i-22:0); catalyst: CDP-diacylglycerol--glycerol-3-phosphate 3-phosphatidyltransferase, mitochondrial (PGS1); EC 2.7.8.5
6. Water + PGP(i-12:0/i-22:0) => PG(i-12:0/i-22:0) + Phosphate; catalyst: Phosphatidylglycerophosphatase and protein-tyrosine phosphatase 1 (PTPMT1)
7. PG(i-12:0/i-22:0) + CDP-DG(i-15:0/a-15:0) => Cytidine monophosphate + CL(i-12:0/i-22:0/i-15:0/a-15:0); catalyst: Cardiolipin synthase (CRLS1)

Linked pathways:
Glycolysis via Dihydroxyacetone phosphate

Proteins:
Phosphatidate cytidylyltransferase 2 (CDS2, O95674); Cardiolipin synthase (CRLS1, Q9UJA2); CDP-diacylglycerol--glycerol-3-phosphate 3-phosphatidyltransferase, mitochondrial (PGS1, Q32NB8); Glycerol-3-phosphate acyltransferase 1, mitochondrial (GPAM, Q9HCL2); Glycerol-3-phosphate dehydrogenase [NAD(+)], cytoplasmic (GPD1, P21695); Phosphatidylglycerophosphatase and protein-tyrosine phosphatase 1 (PTPMT1, Q8WUK0); 1-acyl-sn-glycerol-3-phosphate acyltransferase epsilon (AGPAT5, Q9NUQ2)

Metabolites:
CDP-DG(i-12:0/i-22:0); CDP-DG(i-15:0/a-15:0); CL(i-12:0/i-22:0/i-15:0/a-15:0); Coenzyme A; Cytidine monophosphate; Cytidine triphosphate; Dihydroxyacetone phosphate; Glycerol 3-phosphate; Hydrogen Ion; Isodocosanoyl-CoA; Isododecanoyl-CoA; LPA(i-12:0/0:0); NAD; NADH; PA(i-12:0/i-22:0); PG(i-12:0/i-22:0); PGP(i-12:0/i-22:0); Phosphate; Pyrophosphate; Water

References:
PMID 16678169, PMID 21173190, PMID 22409430, PMID 18238778, PMID 16460752, PMID 24549054, PMID 7772607, PMID 14702039, PMID 17974005